Cardiolipin Biosynthesis CL(14:0/14:1(9Z)/18:3(9Z,12Z,15Z)/18:3(9Z,12Z,15Z)) (SMP0096390, PW097413)

Organism: Drosophila melanogaster
Category: Metabolite Pathway / Metabolic

Summary:
Cardiolipin (CL) is an important component of the inner mitochondrial membrane where it constitutes about 20% of the total lipid composition. It is essential for the optimal function of numerous enzymes that are involved in mitochondrial energy metabolism (Wikipedia). Cardiolipin biosynthesis occurs mainly in the mitochondria, but there also exists an alternative synthesis route for CDP-diacylglycerol that takes place in the endoplasmic reticulum. This second route may supplement this pathway. All membrane-localized enzymes are coloured dark green in the image. First, dihydroxyacetone phosphate (or glycerone phosphate) from glycolysis is used by the cytosolic enzyme glycerol-3-phosphate dehydrogenase [NAD(+)] to synthesize sn-glycerol 3-phosphate. Second, the mitochondrial outer membrane enzyme glycerol-3-phosphate acyltransferase esterifies an acyl-group to the sn-1 position of sn-glycerol 3-phosphate to form 1-acyl-sn-glycerol 3-phosphate (lysophosphatidic acid or LPA). Third, the enzyme 1-acyl-sn-glycerol-3-phosphate acyltransferase converts LPA into phosphatidic acid (PA or 1,2-diacyl-sn-glycerol 3-phosphate) by esterifying an acyl-group to the sn-2 position of the glycerol backbone. PA is then transferred to the inner mitochondrial membrane to continue cardiolipin synthesis. Fourth, magnesium-dependent phosphatidate cytidylyltransferase catalyzes the conversion of PA into CDP-diacylglycerol. Fifth, CDP-diacylglycerol--glycerol-3-phosphate 3-phosphatidyltransferase synthesizes phosphatidylglycerophosphate (PGP). Sixth, phosphatidylglycerophosphatase and protein-tyrosine phosphatase dephosphorylates PGP to form phosphatidylglycerol (PG). Last, cardiolipin synthase catalyzes the synthesis of cardiolipin by transferring a phosphatidyl group from a second CDP-diacylglycerol to PG. It requires a divalent metal cation cofactor.

Reactions and transport:
1. NADH + Dihydroxyacetone phosphate + Hydrogen Ion => NAD + Glycerol 3-phosphate; catalyst: Glycerol-3-phosphate dehydrogenase [NAD(+)], cytoplasmic (Gpdh)
2. Tetradecanoyl-CoA + Glycerol 3-phosphate => Coenzyme A + LPA(14:0/0:0); catalyst: BcDNA.GH07066 (mino)
3. LPA(14:0/0:0) + Myristoleoyl-CoA => Coenzyme A + PA(14:0/14:1(9Z)); catalyst: 1-acyl-sn-glycerol-3-phosphate acyltransferase (Agpat1)
4. Transport: PA(14:0/14:1(9Z)) [Mitochondrial Outer Membrane] => PA(14:0/14:1(9Z)) [Mitochondrial Inner Membrane]
5. PA(14:0/14:1(9Z)) + Cytidine triphosphate => CDP-DG(14:0/14:1(9Z)) + Pyrophosphate; catalyst: Phosphatidate cytidylyltransferase (CdsA-RA); EC 2.7.7.41
6. CDP-DG(14:0/14:1(9Z)) + Glycerol 3-phosphate => Cytidine monophosphate + PGP(14:0/14:1(9Z)); catalyst: CDP-diacylglycerol--glycerol-3-phosphate 3-phosphatidyltransferase (PL D); EC 2.7.8.5
7. Water + PGP(14:0/14:1(9Z)) => PG(14:0/14:1(9Z)) + Phosphate; catalyst: Phosphatidylglycerophosphatase and protein-tyrosine phosphatase 1 (PTPMT1)
8. CDP-DG(18:3(9Z,12Z,15Z)/18:3(9Z,12Z,15Z)) + PG(14:0/14:1(9Z)) => Cytidine monophosphate + CL(14:0/14:1(9Z)/18:3(9Z,12Z,15Z)/18:3(9Z,12Z,15Z)); catalyst: Probable cardiolipin synthase (CMP-forming) (CLS)

Linked pathways:
Glycolysis via Dihydroxyacetone phosphate

Proteins:
Phosphatidate cytidylyltransferase (CdsA-RA, B6IDT4); BcDNA.GH07066 (mino, Q9Y137); 1-acyl-sn-glycerol-3-phosphate acyltransferase (Agpat1, Q9VYJ4); Glycerol-3-phosphate dehydrogenase [NAD(+)], cytoplasmic (Gpdh, Q9VML0); CDP-diacylglycerol--glycerol-3-phosphate 3-phosphatidyltransferase (PL D, Q9VE36); Phosphatidylglycerophosphatase and protein-tyrosine phosphatase 1 (PTPMT1, Q9VCI6); Probable cardiolipin synthase (CMP-forming) (CLS, Q9VBN4)

Metabolites:
CDP-DG(14:0/14:1(9Z)); CDP-DG(18:3(9Z,12Z,15Z)/18:3(9Z,12Z,15Z)); CL(14:0/14:1(9Z)/18:3(9Z,12Z,15Z)/18:3(9Z,12Z,15Z)); Coenzyme A; Cytidine monophosphate; Cytidine triphosphate; Dihydroxyacetone phosphate; Glycerol 3-phosphate; Hydrogen Ion; LPA(14:0/0:0); Myristoleoyl-CoA; NAD; NADH; PA(14:0/14:1(9Z)); PG(14:0/14:1(9Z)); PGP(14:0/14:1(9Z)); Phosphate; Pyrophosphate; Tetradecanoyl-CoA; Water

References:
PMID 21676256, PMID 22409430, PMID 21985965, PMID 10731132, PMID 12537568, PMID 12537572